Cardiolipin Biosynthesis CL(i-12:0/13:0/i-16:0/i-21:0) (SMP0306307)

Organism: Mus musculus
Category: Metabolite Pathway / Metabolic

Description
Cardiolipin (CL) is an important component of the inner mitochondrial membrane where it constitutes about 20% of the total lipid composition. It is essential for the optimal function of numerous enzymes that are involved in mitochondrial energy metabolism (Wikipedia). Cardiolipin biosynthesis occurs mainly in the mitochondria, but there also exists an alternative synthesis route for CDP-diacylglycerol that takes place in the endoplasmic reticulum. This second route may supplement this pathway. All membrane-localized enzymes are coloured dark green in the image. First, dihydroxyacetone phosphate (or glycerone phosphate) from glycolysis is used by the cytosolic enzyme glycerol-3-phosphate dehydrogenase [NAD(+)] to synthesize sn-glycerol 3-phosphate. Second, the mitochondrial outer membrane enzyme glycerol-3-phosphate acyltransferase esterifies an acyl-group to the sn-1 position of sn-glycerol 3-phosphate to form 1-acyl-sn-glycerol 3-phosphate (lysophosphatidic acid or LPA). Third, the enzyme 1-acyl-sn-glycerol-3-phosphate acyltransferase converts LPA into phosphatidic acid (PA or 1,2-diacyl-sn-glycerol 3-phosphate) by esterifying an acyl-group to the sn-2 position of the glycerol backbone. PA is then transferred to the inner mitochondrial membrane to continue cardiolipin synthesis. Fourth, magnesium-dependent phosphatidate cytidylyltransferase catalyzes the conversion of PA into CDP-diacylglycerol. Fifth, CDP-diacylglycerol--glycerol-3-phosphate 3-phosphatidyltransferase synthesizes phosphatidylglycerophosphate (PGP). Sixth, phosphatidylglycerophosphatase and protein-tyrosine phosphatase dephosphorylates PGP to form phosphatidylglycerol (PG). Last, cardiolipin synthase catalyzes the synthesis of cardiolipin by transferring a phosphatidyl group from a second CDP-diacylglycerol to PG. It requires a divalent metal cation cofactor.

Reactions among these elements
1. Dihydroxyacetone phosphate + NADH => Glycerol 3-phosphate + NAD; catalysed by Glycerol-3-phosphate dehydrogenase [NAD(+)], cytoplasmic (Gpd1)
2. Isododecanoyl-CoA + Glycerol 3-phosphate => Coenzyme A + LysoPA(i-12:0/0:0); catalysed by Glycerol-3-phosphate acyltransferase

Proteins
Glycerol-3-phosphate dehydrogenase [NAD(+)], cytoplasmic (Gpd1, P13707); Glycerol-3-phosphate dehydrogenase [NAD(+)], cytoplasmic (Gpd1, Q5DTS5); 1-Acyl-sn-glycerol-3-phosphate acyltransferase epsilon (Agpat5, Q9D1E8); 1-acyl-sn-glycerol-3-phosphate acyltransferase epsilon (Agpat5, Q8CGN6); Phosphatidate cytidylyltransferase 2 (Cds2, Q99L43); Phosphatidate cytidylyltransferase 2 (Cds2, Q6NSU1); CDP-diacylglycerol--glycerol-3-phosphate 3-phosphatidyltransferase, mitochondrial (Pgs1, Q8BHF7); CDP-diacylglycerol--glycerol-3-phosphate 3-phosphatidyltransferase, mitochondrial (Pgs1, Q8R4R7); Phosphatidylglycerophosphatase and protein-tyrosine phosphatase 1 (Ptpmt1, Q66GT5); Phosphatidylglycerophosphatase and protein-tyrosine phosphatase 1 (Ptpmt1, Q9D622); Glycerol-3-phosphate acyltransferase; Cardiolipin synthase

Genes in the diagram
Gpam, Crls1

Metabolites
CDP-DG(i-16:0/i-21:0); Coenzyme A; Cytidine monophosphate; Cytidine triphosphate; Dihydroxyacetone phosphate; Glycerol 3-phosphate; Hydrogen Ion; Isododecanoyl-CoA; LysoPA(i-12:0/0:0); NAD; NADH; PG(16:0/16:0); Phosphate; Pyrophosphate; Tridecanoyl-CoA; Water

References
PMID 3027100, PMID 3755721, PMID 3015943, PMID 1721057, PMID 16682971, PMID 16141072